# Lysine degradation - Mesorhizobium sp. WSM4904
KEGG pathway mews00310
Organism: Mesorhizobium sp. WSM4904 (Prokaryotes > Bacteria > Alphaproteobacteria > Mesorhizobium)
Projected from a reference pathway through KEGG orthologs, so not all of it need apply to this organism.
Only part of this genome's gene assignments is listed here.
Class: Metabolism > Amino acid metabolism

Reactions:
  Crotonoyl-CoA => (S)-3-Hydroxybutanoyl-CoA. (S)-3-Hydroxybutanoyl-CoA <=> Crotonoyl-CoA + H2O (R03026, EC 4.2.1.17). Catalysed by 3-hydroxyacyl-CoA dehydrogenase / enoyl-CoA hydratase / 3-hydroxybutyryl-CoA epimerase: QAZ47_31880.
  (S)-3-Hydroxybutanoyl-CoA <=> Acetoacetyl-CoA. (S)-3-Hydroxybutanoyl-CoA + NAD+ <=> Acetoacetyl-CoA + NADH + H+ (R01975, EC 1.1.1.35). Catalysed by 3-hydroxyacyl-CoA dehydrogenase / enoyl-CoA hydratase / 3-hydroxybutyryl-CoA epimerase: QAZ47_31880.
  L-2-Aminoadipate 6-semialdehyde <=> L-2-Aminoadipate (R13037). Catalysed by L-aminoadipate-semialdehyde dehydrogenase: QAZ47_12190.
  [Dihydrolipoyllysine-residue succinyltransferase] S-glutaryldihydrolipoyllysine => Glutaryl-CoA. Glutaryl-CoA + Enzyme N6-(dihydrolipoyl)lysine <=> CoA + [Dihydrolipoyllysine-residue succinyltransferase] S-glutaryldihydrolipoyllysine (R02571, EC 2.3.1.61). Catalysed by 2-oxoglutarate dehydrogenase E2 component (dihydrolipoamide succinyltransferase): odhB (QAZ47_04725).
  Enzyme N6-(dihydrolipoyl)lysine => Enzyme N6-(lipoyl)lysine. Enzyme N6-(dihydrolipoyl)lysine + NAD+ <=> Enzyme N6-(lipoyl)lysine + NADH + H+ (R07618, EC 1.8.1.4). Catalysed by dihydrolipoyl dehydrogenase: lpdA (QAZ47_04160), lpdA (QAZ47_04745), lpdA (QAZ47_21245).
  D-Lysine <=> 6-Amino-2-oxohexanoate. D-Lysine + 2-Oxo acid <=> 6-Amino-2-oxohexanoate + D-Amino acid (R02851, EC 2.6.1.21). Catalysed by D-alanine transaminase: QAZ47_21310.
  4-Trimethylammoniobutanal => 4-Trimethylammoniobutanoate. 4-Trimethylammoniobutanal + NAD+ + H2O <=> 4-Trimethylammoniobutanoate + NADH + H+ (R03283, EC 1.2.1.3). Catalysed by aldehyde dehydrogenase (NAD+): QAZ47_02105.
